One subsystem of The Consensus Genome-Scale Metabolic Model of Yeast (hongzhonglu/digital_cell_course), a genome-scale metabolic model of Saccharomyces cerevisiae S288C: 8 reactions.

- 1-phosphatidyl-1D-myo-inositol 3-phosphate (1-16:0, 2-16:1) [vacuolar membrane] <=> 1-phosphatidyl-1D-myo-inositol 3-phosphate (1-16:0, 2-16:1) [Golgi membrane]. 1-phosphatidyl-1D-myo-inositol 3-phosphate (1-16:0, 2-16:1) transport, vacuolar membrane-Golgi membrane, no gene assigned.
- 1-phosphatidyl-1D-myo-inositol 3-phosphate (1-16:1, 2-16:1) [vacuolar membrane] <=> 1-phosphatidyl-1D-myo-inositol 3-phosphate (1-16:1, 2-16:1) [Golgi membrane]. 1-phosphatidyl-1D-myo-inositol 3-phosphate (1-16:1, 2-16:1) transport, vacuolar membrane-Golgi membrane, no gene assigned.
- 1-phosphatidyl-1D-myo-inositol 3-phosphate (1-18:0, 2-16:1) [vacuolar membrane] <=> 1-phosphatidyl-1D-myo-inositol 3-phosphate (1-18:0, 2-16:1) [Golgi membrane]. 1-phosphatidyl-1D-myo-inositol 3-phosphate (1-18:0, 2-16:1) transport, vacuolar membrane-Golgi membrane, no gene assigned.
- 1-phosphatidyl-1D-myo-inositol 3-phosphate (1-18:1, 2-16:1) [vacuolar membrane] <=> 1-phosphatidyl-1D-myo-inositol 3-phosphate (1-18:1, 2-16:1) [Golgi membrane]. 1-phosphatidyl-1D-myo-inositol 3-phosphate (1-18:1, 2-16:1) transport, vacuolar membrane-Golgi membrane, no gene assigned.
- 1-phosphatidyl-1D-myo-inositol 3-phosphate (1-16:0, 2-18:1) [vacuolar membrane] <=> 1-phosphatidyl-1D-myo-inositol 3-phosphate (1-16:0, 2-18:1) [Golgi membrane]. 1-phosphatidyl-1D-myo-inositol 3-phosphate (1-16:0, 2-18:1) transport, vacuolar membrane-Golgi membrane, no gene assigned.
- 1-phosphatidyl-1D-myo-inositol 3-phosphate (1-16:1, 2-18:1) [vacuolar membrane] <=> 1-phosphatidyl-1D-myo-inositol 3-phosphate (1-16:1, 2-18:1) [Golgi membrane]. 1-phosphatidyl-1D-myo-inositol 3-phosphate (1-16:1, 2-18:1) transport, vacuolar membrane-Golgi membrane, no gene assigned.
- 1-phosphatidyl-1D-myo-inositol 3-phosphate (1-18:0, 2-18:1) [vacuolar membrane] <=> 1-phosphatidyl-1D-myo-inositol 3-phosphate (1-18:0, 2-18:1) [Golgi membrane]. 1-phosphatidyl-1D-myo-inositol 3-phosphate (1-18:0, 2-18:1) transport, vacuolar membrane-Golgi membrane, no gene assigned.
- 1-phosphatidyl-1D-myo-inositol 3-phosphate (1-18:1, 2-18:1) [vacuolar membrane] <=> 1-phosphatidyl-1D-myo-inositol 3-phosphate (1-18:1, 2-18:1) [Golgi membrane]. 1-phosphatidyl-1D-myo-inositol 3-phosphate (1-18:1, 2-18:1) transport, vacuolar membrane-Golgi membrane, no gene assigned.

Subsystem: Transport [vm, gm]